One subsystem of zhow (y1zh2/the-GEM-of-Kosakonia), a genome-scale metabolic model of an organism or community that the file does not name: 16 reactions and 33 genes.
The model file names no subsystems; reactions are grouped by the subsystem or pathway that their identifiers have in BiGG, VMH, KEGG or MetaCyc, so a group may be only a fragment of its pathway.

- Cys Gly + H2O -> L-Cysteine + Glycine in the cytosol. Alanyl aminopeptidase (cys-gly) (EC 3.4.11.1, 3.4.11.2, 3.4.11.23, 3.4.13.-, 3.4.13.18), encoded by orf00715 or orf01117 or orf01124 or orf02194 or orf02643 or orf02814 or orf03418 or orf03518 or orf03802.
- L-Cysteine + H2O -> Hydrogen sulfide + Ammonium + Pyruvate in the cytosol. Cysteine Desulfhydrase (EC 4.4.1.1, 4.4.1.28, 4.4.1.8), encoded by orf00619.
- O-Acetyl-L-serine + Hydrogen sulfide -> Acetate + L-Cysteine + H+ in the cytosol. Cysteine synthase (EC 2.5.1.47, 2.5.1.65), encoded by orf01217 or orf01223 or orf03277.
- L-Cysteine <-> L-Alanine + Sulfur in the cytosol. Cysteine desulfurase, encoded by orf01117.
- 2-Oxoglutarate + L-Cysteine -> L-Glutamate + Mercaptopyruvate in the cytosol. Cysteine transaminase (EC 2.6.1.1, 2.6.1.3), encoded by orf02818.
- Hydrogen cyanide + Mercaptopyruvate -> H+ + Pyruvate + Thiocyanate in the cytosol. 3-mercaptopyruvate sulfurtransferase (EC 2.8.1.2), encoded by orf01129.
- D-Cysteine + H2O -> Hydrogen sulfide + Ammonium + Pyruvate in the cytosol. D-cysteine desulfhydrase (EC 4.4.1.15), encoded by orf01716.
- ATP + GTP + H2O + Sulfate -> Adenosine 5'-phosphosulfate + GDP + Phosphate + Diphosphate in the cytosol. Sulfate adenyltransferase (EC 2.7.7.4), encoded by orf00820 and orf00821.
- Adenosine 5'-phosphosulfate + ATP -> ADP + H+ + 3'-Phosphoadenylyl sulfate in the cytosol. Adenylyl-sulfate kinase (EC 2.7.1.25), encoded by orf00822.
- 3'-Phosphoadenylyl sulfate + Reduced thioredoxin -> 2 H+ + Adenosine 3',5'-bisphosphate + Sulfite + Oxidized thioredoxin in the cytosol. Phosphoadenylyl-sulfate reductase (thioredoxin) (EC 1.8.4.8), encoded by orf03209 or orf04148 or (orf01079 and orf03442) or (orf03442 and orf04148).
- H2O + Adenosine 3',5'-bisphosphate -> AMP + Phosphate in the cytosol. 3',5'-bisphosphate nucleotidase (EC 3.1.3.7, 3.1.3.97), encoded by orf03852.
- 5 H+ + 3 Nicotinamide adenine dinucleotide phosphate - reduced + Sulfite -> 3 H2O + Hydrogen sulfide + 3 Nicotinamide adenine dinucleotide phosphate in the cytosol. Sulfite reductase (NADPH2) (EC 1.8.1.2), encoded by orf03443 and orf03444.
- Glutaredoxin (reduced) + 3'-Phosphoadenylyl sulfate -> Glutaredoxin (oxidized) + 2 H+ + Adenosine 3',5'-bisphosphate + Sulfite in the cytosol. Phosphoadenylyl-sulfate reductase (glutaredoxin) (EC 1.8.4.8), encoded by orf00120 or orf02450 or orf03442 or (orf00120 and orf03442) or (orf02450 and orf03442) or (orf02713 and orf03442).
- Acetyl-CoA + L-Serine <-> O-Acetyl-L-serine + Coenzyme A in the cytosol. Serine O-acetyltransferase (EC 2.3.1.30), encoded by orf00123 or orf00567 or orf00568 or orf01564.
- O-Acetyl-L-serine + Thiosulfate -> Acetate + S-Sulfo-L-cysteine in the cytosol. O-acetyl-L-serine sulfhydrylase (EC 2.5.1.47), encoded by orf01217.
- 2 Reduced glutathione + S-Sulfo-L-cysteine -> L-Cysteine + Oxidized glutathione + H+ + Sulfite in the cytosol. S-sulfo-L-cysteine sulfite lyase, no gene assigned.

Genes: orf00822, orf00715, orf01117, orf01124, orf02194, orf02643, orf02814, orf03418, orf03518, orf03802, orf03852, orf01716, orf00619, orf01217, orf01223, orf03277, orf02818, orf01129, orf03209, orf04148, orf01079, orf03442, orf00120, orf02450, orf02713, orf00820, orf00821, orf00123, orf00567, orf00568, orf01564, orf03443, orf03444

Subsystem: Cysteine Metabolism